Murein Biosynthesis in an organism or community that the file does not name
Subsystem of P2_F11 (Mvgnu/glyclact), a genome-scale metabolic model of an organism or community that the file does not name. It holds 15 reactions and 21 genes.
The model file names no subsystems; reactions are grouped by the subsystem or pathway that their identifiers have in BiGG, VMH, KEGG or MetaCyc, so a group may be only a fragment of its pathway.

1. Murein polymerizing transglycosylase
   2 Undecaprenyl-diphospho-N-acetylmuramoyl-(N-acetylglucosamine)-L-ala-D-glu-meso-2,6-diaminopimeloyl-D-ala-D-ala [cytosol] → 2 H+ [cytosol] + Two linked disacharide pentapeptide murein units (uncrosslinked, middle of chain) [periplasm] + 2 Undecaprenyl diphosphate [cytosol]
   Genes: PLHLHKII_01260 or PLHLHKII_02111 or PLHLHKII_03196 or PLHLHKII_03682 or (PLHLHKII_00777 and PLHLHKII_02111) or (PLHLHKII_00777 and PLHLHKII_03196) or (PLHLHKII_00777 and PLHLHKII_03682) or (PLHLHKII_00777 and PLHLHKII_02111 and PLHLHKII_03255) or (PLHLHKII_00777 and PLHLHKII_03081 and PLHLHKII_03255) or (PLHLHKII_00777 and PLHLHKII_03196 and PLHLHKII_03255) or (PLHLHKII_00777 and PLHLHKII_03255 and PLHLHKII_03682)

2. Murein crosslinking transpeptidase 1A:(A2pm->D-ala) (periplasm)
   Two linked disacharide pentapeptide murein units (uncrosslinked, middle of chain) → D-Alanine + Two disacharide linked murein units, pentapeptide crosslinked tetrapeptide (A2pm->D-ala) (middle of chain)  (periplasm)
   Genes: PLHLHKII_01259 or PLHLHKII_02111 or PLHLHKII_02575 or PLHLHKII_02658 or PLHLHKII_03196 or PLHLHKII_03260 or (PLHLHKII_01259 and PLHLHKII_02111 and PLHLHKII_03260) or (PLHLHKII_01259 and PLHLHKII_03196 and PLHLHKII_03260)

3. Murein D,D-carboxypeptidase (murein5px4p) (periplasm), EC 3.4.16.4
   H2O + Two disacharide linked murein units, pentapeptide crosslinked tetrapeptide (A2pm->D-ala) (middle of chain) → D-Alanine + Two disacharide linked murein units, tetrapeptide corsslinked tetrapeptide (A2pm->D-ala) (middle of chain)  (periplasm)
   Genes: PLHLHKII_01023 or PLHLHKII_01262 or PLHLHKII_01539 or PLHLHKII_02820 or PLHLHKII_03056

4. Murein L,D-carboxypeptidase (murein5px4p) (periplasm), EC 3.4.17.13
   H2O + Two disacharide linked murein units, pentapeptide crosslinked tetrapeptide (A2pm->D-ala) (middle of chain) → D-Alanyl-D-alanine + Two disacharide linked murein units, tripeptide crosslinked tetrapeptide (A2pm->D-ala) (middle of chain)  (periplasm)
   Genes: PLHLHKII_00425 or PLHLHKII_00715 or PLHLHKII_00907 or PLHLHKII_01042 or PLHLHKII_02771

5. Murein crosslinking transpeptidase 1B:(A2pm->A2pm) (periplasm)
   Two linked disacharide pentapeptide murein units (uncrosslinked, middle of chain) → D-Alanyl-D-alanine + Two disacharide linked murein units, pentapeptide corsslinked tripeptide (A2pm->A2pm) (middle of chain)  (periplasm)
   Genes: PLHLHKII_00425 or PLHLHKII_00907 or PLHLHKII_02111 or PLHLHKII_03196

6. Murein L,D-carboxypeptidase (murein5px3p) (periplasm), EC 3.4.17.13
   H2O + Two disacharide linked murein units, pentapeptide corsslinked tripeptide (A2pm->A2pm) (middle of chain) → D-Alanyl-D-alanine + Two disacharide linked murein units, tripeptide crosslinked tripeptide (A2pm->A2pm) (middle of chain)  (periplasm)
   Genes: PLHLHKII_00425 or PLHLHKII_00715 or PLHLHKII_00907 or PLHLHKII_01042 or PLHLHKII_02771

7. Murein D,D-carboxypeptidase (murein5p5p) (periplasm), EC 3.4.16.4
   H2O + Two linked disacharide pentapeptide murein units (uncrosslinked, middle of chain) → D-Alanine + Two linked disacharide pentapeptide and tetrapeptide murein units (uncrosslinked, middle of chain)  (periplasm)
   Genes: PLHLHKII_01023 or PLHLHKII_01262 or PLHLHKII_01539 or PLHLHKII_02820 or PLHLHKII_03056

8. Murein D,D-carboxypeptidase (murein5p4p) (periplasm), EC 3.4.16.4
   H2O + Two linked disacharide pentapeptide and tetrapeptide murein units (uncrosslinked, middle of chain) → D-Alanine + Two linked disacharide tetrapeptide murein units (uncrosslinked, middle of chain)  (periplasm)
   Genes: PLHLHKII_01023 or PLHLHKII_01262 or PLHLHKII_01539 or PLHLHKII_02820 or PLHLHKII_03056

9. Murein L,D-carboxypeptidase (murein4p4p) (periplasm), EC 3.4.17.13
   H2O + Two linked disacharide tetrapeptide murein units (uncrosslinked, middle of chain) → D-Alanine + Two linked disacharide tetrapeptide and tripeptide murein units (uncrosslinked, middle of chain)  (periplasm)
   Genes: PLHLHKII_00425 or PLHLHKII_00715 or PLHLHKII_00907 or PLHLHKII_01042 or PLHLHKII_02771

10. Murein L,D-carboxypeptidase (murein4p3p) (periplasm), EC 3.4.17.13
   H2O + Two linked disacharide tetrapeptide and tripeptide murein units (uncrosslinked, middle of chain) → D-Alanine + Two linked disacharide tripeptide murein units (uncrosslinked, middle of chain)  (periplasm)
   Genes: PLHLHKII_00425 or PLHLHKII_00715 or PLHLHKII_00907 or PLHLHKII_01042 or PLHLHKII_02771

11. Murein L,D-carboxypeptidase (murein5p5p) (periplasm), EC 3.4.17.13
   H2O + Two linked disacharide pentapeptide murein units (uncrosslinked, middle of chain) → D-Alanyl-D-alanine + Two linked disacharide pentapeptide and tripeptide murein units (uncrosslinked, middle of chain)  (periplasm)
   Genes: PLHLHKII_00425 or PLHLHKII_00715 or PLHLHKII_00907 or PLHLHKII_01042 or PLHLHKII_02771

12. Murein D,D-carboxypeptidase (murein5p3p) (periplasm), EC 3.4.16.4
   H2O + Two linked disacharide pentapeptide and tripeptide murein units (uncrosslinked, middle of chain) → D-Alanine + Two linked disacharide tetrapeptide and tripeptide murein units (uncrosslinked, middle of chain)  (periplasm)
   Genes: PLHLHKII_01023 or PLHLHKII_01262 or PLHLHKII_01539 or PLHLHKII_02820 or PLHLHKII_03056

13. Murein polymerizing transglycosylase 2 (three linked units)
   Two linked disacharide pentapeptide murein units (uncrosslinked, middle of chain) [periplasm] + Undecaprenyl-diphospho-N-acetylmuramoyl-(N-acetylglucosamine)-L-ala-D-glu-meso-2,6-diaminopimeloyl-D-ala-D-ala [cytosol] → H+ [cytosol] + Three linked disacharide pentapeptide murein units (uncrosslinked, middle of chain) [periplasm] + Undecaprenyl diphosphate [cytosol]
   Genes: PLHLHKII_01260 or PLHLHKII_02111 or PLHLHKII_03196 or PLHLHKII_03682 or (PLHLHKII_00777 and PLHLHKII_02111) or (PLHLHKII_00777 and PLHLHKII_03196) or (PLHLHKII_00777 and PLHLHKII_03682) or (PLHLHKII_00777 and PLHLHKII_02111 and PLHLHKII_03255) or (PLHLHKII_00777 and PLHLHKII_03081 and PLHLHKII_03255) or (PLHLHKII_00777 and PLHLHKII_03196 and PLHLHKII_03255) or (PLHLHKII_00777 and PLHLHKII_03255 and PLHLHKII_03682)

14. Murein crosslinking transpeptidase 1A:(A2pm->D-ala) (periplasm)
   Three linked disacharide pentapeptide murein units (uncrosslinked, middle of chain) → 2 D-Alanine + Three disacharide linked murein units (pentapeptide crosslinked tetrapeptide (A2pm->D-ala) tetrapeptide corsslinked tetrapeptide (A2pm->D-ala)) (middle of chain)  (periplasm)
   Genes: PLHLHKII_01259 or PLHLHKII_02111 or PLHLHKII_02575 or PLHLHKII_02658 or PLHLHKII_03196 or PLHLHKII_03260 or (PLHLHKII_01259 and PLHLHKII_02111 and PLHLHKII_03260) or (PLHLHKII_01259 and PLHLHKII_03196 and PLHLHKII_03260)

15. Murein D,D-carboxypeptidase (murein5px4px4p) (periplasm), EC 3.4.16.4
   H2O + Three disacharide linked murein units (pentapeptide crosslinked tetrapeptide (A2pm->D-ala) tetrapeptide corsslinked tetrapeptide (A2pm->D-ala)) (middle of chain) → D-Alanine + Three disacharide linked murein units (tetrapeptide crosslinked tetrapeptide (A2pm->D-ala) & tetrapeptide corsslinked tetrapeptide (A2pm->D-ala)) (middle of chain)  (periplasm)
   Genes: PLHLHKII_01023 or PLHLHKII_01262 or PLHLHKII_01539 or PLHLHKII_02820 or PLHLHKII_03056

Genes: PLHLHKII_01259, PLHLHKII_02111, PLHLHKII_02575, PLHLHKII_02658, PLHLHKII_03196, PLHLHKII_03260, PLHLHKII_00425, PLHLHKII_00907, PLHLHKII_01023, PLHLHKII_01262, PLHLHKII_01539, PLHLHKII_02820, PLHLHKII_03056, PLHLHKII_00715, PLHLHKII_01042, PLHLHKII_02771, PLHLHKII_01260, PLHLHKII_03682, PLHLHKII_00777, PLHLHKII_03255, PLHLHKII_03081